One subsystem of Path2Models BMID000000141812, a genome-scale metabolic model of Arthromitus sp. (strain SFB-mouse-Japan): 5 reactions and 3 genes.
The model assigns no subsystems; reactions are grouped by the KEGG pathway of their KEGG reaction, so a group may be only a fragment of its pathway. Arrows are two-way because the pipeline did not curate directions.

- ATP + L-glutamate + tRNA(Glu) <-> diphosphate(3-) + AMP + L-glutamyl-tRNA(Glu) in the intracellular. L-glutamate:tRNA(Glu) ligase (AMP-forming) (EC 6.1.1.17, 6.1.1.24), encoded by SFBM_1213.
- H(+) + ATP + Cob(I)yrinate a,c diamide <-> adenosylcob(III)yrinate a,c-diamide + triphosphate(4-) in the intracellular. ATP:cob(I)yrinic acid-a,c-diamide Cobeta-adenosyltransferase (EC 2.5.1.17), encoded by SFBM_1054.
- H(+) + cob(I)inamide + ATP <-> triphosphate(4-) + adenosylcobinamide in the intracellular. ATP:cobinamide Cobeta-adenosyltransferase (EC 2.5.1.17), encoded by SFBM_1054.
- 2 CO(2) + 2 5'-deoxyadenosine + protoporphyrinogen(2-) + 2 L-methionine zwitterion <-> 2 S-adenosyl-L-methionine + coproporphyrinogen III(4-) in the intracellular. coproporphyrinogen-III:S-adenosyl-L-methionine oxidoreductase(decarboxylating) (EC 1.3.99.22), encoded by SFBM_0941.
- 2 H(+) + dioxygen + coproporphyrinogen III(4-) <-> 2 CO(2) + 2 H2O + protoporphyrinogen(2-) in the intracellular. Coproporphyrinogen:oxygen oxidoreductase(decarboxylating) (EC 1.3.3.3), encoded by SFBM_0941.

Genes: SFBM_0941, SFBM_1213, SFBM_1054

Subsystem: Porphyrin and chlorophyll metabolism